One subsystem of Gut microbiome atlas model msp_0538, a genome-scale metabolic model of Phascolarctobacterium succinatutens (metagenomic species pangenome msp_0538): 3 reactions.
The model file names no subsystems; reactions are grouped by the subsystem or pathway that their identifiers have in BiGG, VMH, KEGG or MetaCyc, so a group may be only a fragment of its pathway.

1. myo-Inositol 1-phosphate phosphahydrolase, EC 3.1.3.25
   H2O + Inositol 1-phosphate → Phosphate + H+ + L-Inositol  (cytosol)

2. myo-Inositol 4-phosphate phosphahydrolase, EC 3.1.3.25
   H2O + Inositol 4-phosphate → Phosphate + H+ + L-Inositol  (cytosol)

3. 2,4,6/3,5-Pentahydroxycyclohexanone hydro-lyase, EC 4.2.1.44
   2-Inosose → H2O + DKDI  (cytosol)

Subsystem: Inositol phosphate metabolism